# Metabolic pathways - Gordonia insulae (part 8 of 10)
KEGG pathway gom01100
Organism: Gordonia insulae (Prokaryotes > Bacteria > Actinomycetota > Gordonia)
Projected from a reference pathway through KEGG orthologs, so not all of it need apply to this organism.

## Further reactions
  Dihydrofolate <=> Folate. Dihydrofolate + NAD+ <=> Folate + NADH + H+ (R02235, EC 1.5.1.3). Catalysed by dihydrofolate reductase: folA_1.
  Folate <=> Tetrahydrofolate. Tetrahydrofolate + 2 NAD+ <=> Folate + 2 NADH + 2 H+ (R00937, EC 1.5.1.3). Catalysed by dihydrofolate reductase: folA_1.
  Tetrahydrofolate <=> 10-Formyltetrahydrofolate. 10-Formyltetrahydrofolate + H2O <=> Formate + Tetrahydrofolate (R00944, EC 3.5.1.10). Catalysed by formyltetrahydrofolate deformylase: purU (D7316_02708).
  Folinic acid <=> 5,10-Methenyltetrahydrofolate. ATP + Folinic acid + H+ <=> ADP + Orthophosphate + 5,10-Methenyltetrahydrofolate (R02301, EC 6.3.3.2). Catalysed by 5-formyltetrahydrofolate cyclo-ligase: D7316_01802.
  Tetrahydrofolate <=> 10-Formyltetrahydrofolate. L-Methionyl-tRNA + 10-Formyltetrahydrofolate <=> Tetrahydrofolate + N-Formylmethionyl-tRNA (R03940, EC 2.1.2.9). Catalysed by methionyl-tRNA formyltransferase: fmt_1 (D7316_00874), fmt_2 (D7316_02890).
  Tetrahydrofolate <=> 5,10-Methenyltetrahydrofolate. 5'-Phosphoribosylglycinamide + 5,10-Methenyltetrahydrofolate + H2O <=> 5'-Phosphoribosyl-N-formylglycinamide + Tetrahydrofolate (R04326, EC 2.1.2.2). Catalysed by phosphoribosylglycinamide formyltransferase 1: purN.
  Folate <=> Tetrahydrofolate. Tetrahydrofolate + 2 NADP+ <=> Folate + 2 NADPH + 2 H+ (R00940, EC 1.5.1.3). Catalysed by dihydrofolate reductase: folA_1.
  Dihydrofolate <=> Folate. Dihydrofolate + NADP+ <=> Folate + NADPH + H+ (R02236, EC 1.5.1.3). Catalysed by dihydrofolate reductase: folA_1.
  L-Methionine <=> Methanethiol. O-Acetyl-L-homoserine + Methanethiol <=> L-Methionine + Acetate (R00651, EC 2.5.1.49). Catalysed by O-acetylhomoserine (thiol)-lyase: mgl_2 (D7316_01502).
  Thiosulfate <=> Sulfite. Thiosulfate + Cyanide ion <=> Sulfite + Thiocyanate (R01931, EC 2.8.1.1). Catalysed by thiosulfate/3-mercaptopyruvate sulfurtransferase: sseA, D7316_02321, sseB.
  Adenylyl sulfate <=> P1,P4-Bis(5'-adenosyl)tetraphosphate. Adenylyl sulfate + ATP <=> Sulfate + P1,P4-Bis(5'-adenosyl)tetraphosphate (R01618, EC 2.7.7.53). Catalysed by ATP adenylyltransferase: D7316_00813.
  AMP <=> Adenosine. ATP + Adenosine <=> ADP + AMP (R00185, EC 2.7.1.20). Catalysed by adenosine kinase: adoK (D7316_00225).
  Adenosine <=> Adenine. Adenosine + H2O <=> Adenine + D-Ribose (R01245, EC 3.2.2.1). Catalysed by purine nucleosidase: rihA.
  Adenosine <=> Adenine. Adenosine + Orthophosphate <=> Adenine + alpha-D-Ribose 1-phosphate (R01561, EC 2.4.2.1). Catalysed by purine-nucleoside phosphorylase: punA; purine-nucleoside/S-methyl-5'-thioadenosine phosphorylase / adenosine deaminase: D7316_00279.
  AMP <=> Adenine. AMP + Diphosphate <=> Adenine + 5-Phospho-alpha-D-ribose 1-diphosphate (R00190, EC 2.4.2.7). Catalysed by adenine phosphoribosyltransferase: apt (D7316_00832).
  P1,P4-Bis(5'-adenosyl)tetraphosphate <=> ADP. ADP + ATP <=> Orthophosphate + P1,P4-Bis(5'-adenosyl)tetraphosphate (R00126, EC 2.7.7.53). Catalysed by ATP adenylyltransferase: D7316_00813.
  ATP <=> AMP. ATP + H2O <=> AMP + Diphosphate (R00087, EC 3.6.1.9). Catalysed by nucleoside triphosphate diphosphatase: mazG.
  ATP <=> 3',5'-Cyclic AMP. ATP <=> 3',5'-Cyclic AMP + Diphosphate (R00089, EC 4.6.1.1). Catalysed by adenylate cyclase: D7316_01031, cyaB_1, D7316_02990, cyaA.
  3',5'-Cyclic AMP <=> AMP. 3',5'-Cyclic AMP + H2O <=> AMP (R00191, EC 3.1.4.53). Catalysed by 3',5'-cyclic-AMP phosphodiesterase: cpdA_1 (D7316_03017), cpdA_3 (D7316_04768).
  dATP <=> dADP. dATP + Pyruvate <=> dADP + Phosphoenolpyruvate (R01138, EC 2.7.1.40). Catalysed by pyruvate kinase: pyk.
  dADP <=> dAMP. ATP + dAMP <=> ADP + dADP (R01547, EC 2.7.4.3). Catalysed by adenylate kinase: adk.
  dAMP <=> Deoxyadenosine. dAMP + H2O <=> Deoxyadenosine + Orthophosphate (R02088, EC 3.1.3.5). Catalysed by 5'-nucleotidase: nagD_2.
  Deoxyadenosine <=> Deoxyinosine. Deoxyadenosine + H2O <=> Deoxyinosine + Ammonia (R02556, EC 3.5.4.4). Catalysed by adenosine deaminase: add.
  Deoxyadenosine <=> Adenine. Deoxyadenosine + Orthophosphate <=> Adenine + 2-Deoxy-D-ribose 1-phosphate (R02557, EC 2.4.2.1). Catalysed by purine-nucleoside phosphorylase: punA.
  Dimethyl sulfone <=> Methanesulfonic acid. Dimethyl sulfone + 2 Reduced FMN + 2 Oxygen <=> Methanesulfonic acid + Formaldehyde + 2 FMN + 2 H2O (R10203, EC 1.14.14.35). Catalysed by dimethylsulfone monooxygenase: msuD (D7316_05428).
  Methanesulfonic acid <=> Sulfite. Methanesulfonic acid + Reduced FMN + Oxygen <=> FMN + Sulfite + H2O + Formaldehyde (R10206, EC 1.14.14.34, 1.14.14.5). Catalysed by FMN reductase: ssuE (D7316_04358), msuE (D7316_04980); alkanesulfonate monooxygenase: ssuD_1 (D7316_02315), ssuD_2 (D7316_04357), ssuD_3 (D7316_04364).
  Methanethiol <=> Dimethyl sulfide. S-Adenosyl-L-methionine + Methanethiol <=> S-Adenosyl-L-homocysteine + Dimethyl sulfide (R11546, EC 2.1.1.334). Catalysed by methanethiol S-methyltransferase: D7316_00366.
  L-Methionine <=> L-Methionine S-oxide. L-Methionine + Thioredoxin disulfide + H2O <=> L-Methionine S-oxide + Thioredoxin (R02025, EC 1.8.4.14). Catalysed by L-methionine (R)-S-oxide reductase: msrC (D7316_02434).
  Cob(I)yrinate a,c diamide <=> Adenosyl cobyrinate a,c diamide. Cob(I)yrinate a,c diamide + ATP <=> Adenosyl cobyrinate a,c diamide + Triphosphate (R05220, EC 2.5.1.17). Catalysed by cob(I)alamin adenosyltransferase: D7316_01333; cob(I)alamin adenosyltransferase: btuR.
  1-(5'-Phosphoribosyl)-5-amino-4-imidazolecarboxamide <=> 5-Amino-4-imidazolecarboxyamide. 1-(5'-Phosphoribosyl)-5-amino-4-imidazolecarboxamide + Diphosphate <=> 5-Amino-4-imidazolecarboxyamide + 5-Phospho-alpha-D-ribose 1-diphosphate (R04378, EC 2.4.2.7). Catalysed by adenine phosphoribosyltransferase: apt.
  Inosine <=> Hypoxanthine. Inosine + H2O <=> Hypoxanthine + D-Ribose (R01770, EC 3.2.2.1). Catalysed by purine nucleosidase: rihA.
  Hypoxanthine <=> Adenine. Adenine + H2O <=> Hypoxanthine + Ammonia (R01244, EC 3.5.4.2). Catalysed by adenine deaminase: D7316_01494.
  Hypoxanthine <=> Deoxyinosine. Deoxyinosine + Orthophosphate <=> Hypoxanthine + 2-Deoxy-D-ribose 1-phosphate (R02748, EC 2.4.2.1). Catalysed by purine-nucleoside phosphorylase: punA.
  IMP <=> Hypoxanthine. IMP + Diphosphate <=> Hypoxanthine + 5-Phospho-alpha-D-ribose 1-diphosphate (R01132, EC 2.4.2.8). Catalysed by hypoxanthine phosphoribosyltransferase: hpt.
  IMP <=> GMP. IMP + Ammonia + NADP+ <=> GMP + NADPH + H+ (R01134, EC 1.7.1.7). Catalysed by GMP reductase: guaB1 (D7316_01245).
  Dimethylallyl diphosphate <=> tRNA containing 6-isopentenyladenosine. Dimethylallyl diphosphate + tRNA adenine <=> Diphosphate + tRNA containing 6-isopentenyladenosine (R01122, EC 2.5.1.75). Catalysed by tRNA dimethylallyltransferase: miaA (D7316_00735).
  3-Methyl-2-oxobutanoic acid <=> L-Valine. L-Valine + Pyruvate <=> 3-Methyl-2-oxobutanoic acid + L-Alanine (R01215, EC 2.6.1.66). Catalysed by alanine-synthesizing transaminase: aspC.
  3-Methyl-2-oxobutanoic acid <=> [Dihydrolipoyllysine-residue (2-methylpropanoyl)transferase] S-(2-methylpropanoyl)dihydrolipoyllysine. 3-Methyl-2-oxobutanoic acid + Enzyme N6-(lipoyl)lysine <=> [Dihydrolipoyllysine-residue (2-methylpropanoyl)transferase] S-(2-methylpropanoyl)dihydrolipoyllysine + CO2 (R01701, EC 1.2.4.4). Catalysed by 2-oxoisovalerate dehydrogenase E1 component: acoA.
  2-Oxobutanoate <=> 2-(alpha-Hydroxypropyl)thiamine diphosphate. 2-Oxobutanoate + Thiamin diphosphate <=> 2-(alpha-Hydroxypropyl)thiamine diphosphate + CO2 (R10996, EC 1.2.4.4). Catalysed by 2-oxoisovalerate dehydrogenase E1 component: acoA.
  2-(alpha-Hydroxypropyl)thiamine diphosphate <=> Enzyme N6-(S-propyldihydrolipoyl)lysine. 2-(alpha-Hydroxypropyl)thiamine diphosphate + Enzyme N6-(lipoyl)lysine <=> Enzyme N6-(S-propyldihydrolipoyl)lysine + Thiamin diphosphate (R10997, EC 1.2.4.4). Catalysed by 2-oxoisovalerate dehydrogenase E1 component: acoA.
  (S)-3-Methyl-2-oxopentanoic acid <=> [Dihydrolipoyllysine-residue (2-methylpropanoyl)transferase] S-(2-methylbutanoyl)dihydrolipoyllysine. (S)-3-Methyl-2-oxopentanoic acid + Enzyme N6-(lipoyl)lysine <=> [Dihydrolipoyllysine-residue (2-methylpropanoyl)transferase] S-(2-methylbutanoyl)dihydrolipoyllysine + CO2 (R04225, EC 1.2.4.4). Catalysed by 2-oxoisovalerate dehydrogenase E1 component: acoA.
  D-Fructose <=> D-Fructose 6-phosphate. ATP + D-Fructose <=> ADP + D-Fructose 6-phosphate (R00760, EC 2.7.1.4). Catalysed by fructokinase: kdgK (D7316_01953).
  D-Fructose 1-phosphate <=> Glycerone phosphate. D-Fructose 1-phosphate <=> Glycerone phosphate + D-Glyceraldehyde (R02568, EC 4.1.2.13). Catalysed by fructose-bisphosphate aldolase, class II: fba.
  D-Fructose 1-phosphate <=> D-Fructose 1,6-bisphosphate. ATP + D-Fructose 1-phosphate <=> ADP + D-Fructose 1,6-bisphosphate (R13203, EC 2.7.1.56). Catalysed by 1-phosphofructokinase: pfkB (D7316_00740).
  D-Fructose <=> D-Fructose 1-phosphate. Protein N(pi)-phospho-L-histidine + D-Fructose <=> Protein histidine + D-Fructose 1-phosphate (R03232, EC 2.7.1.202). Catalysed by fructose PTS system EIIBC or EIIC component: fruA (D7316_00739).
  beta-D-Glucose <=> beta-D-Glucose 6-phosphate. ATP + beta-D-Glucose <=> ADP + beta-D-Glucose 6-phosphate (R01600, EC 2.7.1.2). Catalysed by glucokinase: glkA.
  beta-D-Glucose <=> beta-D-Glucose 6-phosphate. Polyphosphate + beta-D-Glucose <=> Polyphosphate + beta-D-Glucose 6-phosphate (R02187, EC 2.7.1.63). Catalysed by polyphosphate glucokinase: ppgK.
  CTP <=> CMP. CTP + H2O <=> CMP + Diphosphate (R00515, EC 3.6.1.9, 3.6.1.-). Catalysed by nucleoside triphosphate diphosphatase: mazG; nucleoside triphosphate pyrophosphatase: D7316_01428.
  CMP <=> Cytidine. CMP + H2O <=> Cytidine + Orthophosphate (R00511, EC 3.1.3.5). Catalysed by 5'-nucleotidase: nagD_2.
  Cytidine <=> Uridine. Cytidine + H2O <=> Uridine + Ammonia (R01878, EC 3.5.4.5). Catalysed by cytidine deaminase: cdd (D7316_01481).
  Uracil <=> Cytosine. Cytosine + H2O <=> Uracil + Ammonia (R00974, EC 3.5.4.1). Catalysed by cytosine/creatinine deaminase: codA_1 (D7316_01141); cytosine/creatinine deaminase: tadA_2 (D7316_05299).
  CDP <=> CMP. ATP + CMP <=> ADP + CDP (R00512, EC 2.7.4.25). Catalysed by CMP/dCMP kinase: cmk_1 (D7316_01302).
  dCTP <=> dUTP. dCTP + H2O <=> dUTP + Ammonia (R02325, EC 3.5.4.13). Catalysed by dCTP deaminase: dcd (D7316_04179).
  dUDP <=> dUMP. ATP + dUMP <=> ADP + dUDP (R02098, EC 2.7.4.9). Catalysed by dTMP kinase: tmk.
  Cadaverine <=> 5-Aminopentanal. Cadaverine + H2O + Oxygen <=> 5-Aminopentanal + Ammonia + Hydrogen peroxide (R06740, EC 1.4.3.21). Catalysed by primary-amine oxidase: maoII (D7316_04622).
  L-Serine <=> L-Cysteine. L-Serine + Hydrogen sulfide <=> L-Cysteine + H2O (R00891, EC 4.2.1.22). Catalysed by cystathionine beta-synthase: cbs, cysK.
  L-Serine <=> 5,10-Methylenetetrahydromethanopterin. L-Serine + 5,6,7,8-Tetrahydromethanopterin <=> 5,10-Methylenetetrahydromethanopterin + Glycine + H2O (R09099, EC 2.1.2.1). Catalysed by glycine hydroxymethyltransferase: glyA, glyA1.
  Chitobiose <=> N-Acetyl-D-glucosamine. Chitobiose + H2O <=> 2 N-Acetyl-D-glucosamine (R00022, EC 3.2.1.52). Catalysed by beta-N-acetylhexosaminidase: nagZ (D7316_02943).
  Uroporphyrinogen I <=> Coproporphyrinogen I. Uroporphyrinogen I <=> Coproporphyrinogen I + 4 CO2 (R04972, EC 4.1.1.37). Catalysed by uroporphyrinogen decarboxylase: hemE.
  Protoporphyrin <=> Magnesium protoporphyrin. ATP + Protoporphyrin + Magnesium cation + H2O <=> ADP + Orthophosphate + Magnesium protoporphyrin + 2 H+ (R03877, EC 6.6.1.1). Catalysed by magnesium chelatase subunit D: bchI (D7316_00653); magnesium chelatase subunit I: D7316_01845.
  Heme <=> Heme O. Heme + H2O + trans,trans-Farnesyl diphosphate <=> Heme O + Diphosphate (R07411, EC 2.5.1.141). Catalysed by heme o synthase: ctaB (D7316_00897).
  Heme O <=> Heme A. Heme O + H2O + 2 Acceptor <=> Heme A + 2 Reduced acceptor (R07412, EC 1.17.99.9). Catalysed by heme a synthase: ctaA (D7316_00900).
  Heme <=> Biliverdin. Heme + 6 Reduced ferredoxin + 3 Oxygen + 6 H+ <=> Biliverdin + Fe2+ + CO + 6 Oxidized ferredoxin + 3 H2O (R11579, EC 1.14.15.20). Catalysed by heme oxygenase (biliverdin-producing, ferredoxin): hmuO (D7316_00195).
  Hydroxyproline <=> L-1-Pyrroline-3-hydroxy-5-carboxylate. Hydroxyproline + NAD+ <=> L-1-Pyrroline-3-hydroxy-5-carboxylate + NADH + H+ (R03291, EC 1.5.1.2). Catalysed by pyrroline-5-carboxylate reductase: proC_2.
  Hydroxyproline <=> L-1-Pyrroline-3-hydroxy-5-carboxylate. Hydroxyproline + NADP+ <=> L-1-Pyrroline-3-hydroxy-5-carboxylate + NADPH + H+ (R03293, EC 1.5.1.2). Catalysed by pyrroline-5-carboxylate reductase: proC_2.
  alpha-D-Ribose 1-phosphate <=> D-Ribose 5-phosphate (R01057, EC 5.4.2.2). Catalysed by phosphoglucomutase: pgm.
  UMP <=> UTP. UTP + H2O <=> UMP + Diphosphate (R00662, EC 3.6.1.9, 3.6.1.-). Catalysed by nucleoside triphosphate diphosphatase: mazG; nucleoside triphosphate pyrophosphatase: D7316_01428.
  UMP <=> Uridine. UMP + H2O <=> Uridine + Orthophosphate (R00963, EC 3.1.3.5). Catalysed by 5'-nucleotidase: nagD_2.
  UMP <=> Uracil. UMP + Diphosphate <=> Uracil + 5-Phospho-alpha-D-ribose 1-diphosphate (R00966, EC 2.4.2.9). Catalysed by uracil phosphoribosyltransferase: upp_1 (D7316_01199), upp_2 (D7316_01475); pyrimidine operon attenuation protein / uracil phosphoribosyltransferase: pyrR (D7316_00858).
  Thiamin diphosphate <=> Thiamin monophosphate. Thiamin diphosphate + H2O <=> Thiamin monophosphate + Orthophosphate (R00615, EC 3.6.1.-). Catalysed by ribosome biogenesis GTPase / thiamine phosphate phosphatase: rsgA.
  Thiamin diphosphate <=> Thiamin triphosphate. Thiamin diphosphate + ADP <=> Thiamin triphosphate + AMP (R11319, EC 2.7.4.3). Catalysed by adenylate kinase: adk.
  1-Phosphatidyl-D-myo-inositol <=> Inositol 1-phosphate. 1-Phosphatidyl-D-myo-inositol + H2O <=> Inositol 1-phosphate + 1,2-Diacyl-sn-glycerol (R03332, EC 3.1.4.3). Catalysed by phospholipase C: plcA (D7316_01625).
  Inositol 1-phosphate <=> myo-Inositol. Inositol 1-phosphate + H2O <=> myo-Inositol + Orthophosphate (R01185, EC 3.1.3.25). Catalysed by myo-inositol-1(or 4)-monophosphatase: impA, suhB.
  myo-Inositol <=> 2,4,6/3,5-Pentahydroxycyclohexanone. myo-Inositol + NAD+ <=> 2,4,6/3,5-Pentahydroxycyclohexanone + NADH + H+ (R01183, EC 1.1.1.18). Catalysed by myo-inositol 2-dehydrogenase / D-chiro-inositol 1-dehydrogenase: idhA_1 (D7316_00492), iolX_2 (D7316_05081), iolG (D7316_05086), idhA_2 (D7316_05100).
  2,4,6/3,5-Pentahydroxycyclohexanone <=> 3D-3,5/4-Trihydroxycyclohexane-1,2-dione. 2,4,6/3,5-Pentahydroxycyclohexanone <=> 3D-3,5/4-Trihydroxycyclohexane-1,2-dione + H2O (R02782, EC 4.2.1.44). Catalysed by inosose dehydratase: iolE_1 (D7316_00491), iolE_2 (D7316_05099).
  3D-3,5/4-Trihydroxycyclohexane-1,2-dione <=> 5-Deoxy-D-glucuronate. 3D-3,5/4-Trihydroxycyclohexane-1,2-dione + H2O <=> 5-Deoxy-D-glucuronate (R08603, EC 3.7.1.22). Catalysed by 3D-(3,5/4)-trihydroxycyclohexane-1,2-dione acylhydrolase (decyclizing): iolD (D7316_05087).
  5-Deoxy-D-glucuronate <=> 2-Deoxy-5-keto-D-gluconic acid (R08503, EC 5.3.1.30). Catalysed by 5-deoxy-glucuronate isomerase: iolB (D7316_05088).
  1-Phosphatidyl-D-myo-inositol <=> Phosphatidyl-myo-inositol monomannoside. GDP-D-mannose + 1-Phosphatidyl-D-myo-inositol <=> GDP + Phosphatidyl-myo-inositol monomannoside (R12038, EC 2.4.1.345). Catalysed by phosphatidyl-myo-inositol alpha-mannosyltransferase: pimA_1 (D7316_00816).
  Triacylated phosphatidyl-myo-inositol monomannoside <=> Triacylated phosphatidyl-myo-inositol dimannoside. GDP-D-mannose + Triacylated phosphatidyl-myo-inositol monomannoside <=> GDP + Triacylated phosphatidyl-myo-inositol dimannoside (R12041, EC 2.4.1.346). Catalysed by phosphatidyl-myo-inositol dimannoside synthase: pimB_1 (D7316_00242).
  Triacylated phosphatidyl-myo-inositol dimannoside <=> Triacylated phosphatidyl-myo-inositol trimannoside. GDP-D-mannose + Triacylated phosphatidyl-myo-inositol dimannoside <=> GDP + Triacylated phosphatidyl-myo-inositol trimannoside (R11994, EC 2.4.1.-). Catalysed by alpha-1,6-mannosyltransferase: pimC (D7316_00482).
  Phosphatidyl-myo-inositol monomannoside <=> Phosphatidyl-myo-inositol dimannoside. GDP-D-mannose + Phosphatidyl-myo-inositol monomannoside <=> GDP + Phosphatidyl-myo-inositol dimannoside (R12040, EC 2.4.1.346). Catalysed by phosphatidyl-myo-inositol dimannoside synthase: pimB_1.
  Menaquinone <=> Menaquinol. Menaquinone + H+ + NADH <=> Menaquinol + NAD+ (R02964, EC 1.6.5.2). Catalysed by NAD(P)H dehydrogenase (quinone): kefF (D7316_00891); NAD(P)H dehydrogenase (quinone): qorB (D7316_02654).
  4-Hydroxybenzoate <=> 4-Hydroxybenzaldehyde. 4-Hydroxybenzaldehyde + NAD+ + H2O <=> 4-Hydroxybenzoate + NADH + H+ (R01293, EC 1.2.1.28). Catalysed by benzaldehyde dehydrogenase (NAD): xylC.
  4-Hydroxybenzaldehyde <=> 4-Cresol. 4-Cresol + 4 Oxidized azurin + H2O <=> 4-Hydroxybenzaldehyde + 4 Reduced azurin + 4 H+ (R02675, EC 1.17.9.1). Catalysed by 4-cresol dehydrogenase (hydroxylating) flavoprotein subunit: pchF (D7316_03404).
  4-Hydroxybenzoate <=> 3,4-Dihydroxybenzoate. 4-Hydroxybenzoate + Oxygen + NADPH + H+ <=> 3,4-Dihydroxybenzoate + NADP+ + H2O (R01298, EC 1.14.13.2). Catalysed by p-hydroxybenzoate 3-monooxygenase: pobA (D7316_02312), praI (D7316_03129).
  2-Polyprenyl-6-methoxy-1,4-benzoquinone <=> 2-Polyprenyl-3-methyl-6-methoxy-1,4-benzoquinone. 2-Polyprenyl-6-methoxy-1,4-benzoquinone + S-Adenosyl-L-methionine <=> 2-Polyprenyl-3-methyl-6-methoxy-1,4-benzoquinone + S-Adenosyl-L-homocysteine (R08774). Catalysed by demethylmenaquinone methyltransferase / 2-methoxy-6-polyprenyl-1,4-benzoquinol methylase: menG_4.
  Links Ubiquinol and Ubiquinone. 2 Ubiquinol + Oxygen + 4 H+ <=> 2 Ubiquinone + 2 H2O + 4 H+ (R11325, EC 7.1.1.7). Catalysed by cytochrome bd ubiquinol oxidase subunit I: appC (D7316_02329); cytochrome bd ubiquinol oxidase subunit II: cydB (D7316_02328).
  meso-2,6-Diaminoheptanedioate <=> UDP-N-acetylmuramoyl-L-alanyl-gamma-D-glutamyl-meso-2,6-diaminopimelate. ATP + UDP-N-acetylmuramoyl-L-alanyl-D-glutamate + meso-2,6-Diaminoheptanedioate <=> ADP + Orthophosphate + UDP-N-acetylmuramoyl-L-alanyl-gamma-D-glutamyl-meso-2,6-diaminopimelate (R02788, EC 6.3.2.13). Catalysed by UDP-N-acetylmuramoyl-L-alanyl-D-glutamate--2,6-diaminopimelate ligase: murE (D7316_00270).
  UDP-N-acetylmuramoyl-L-alanyl-gamma-D-glutamyl-meso-2,6-diaminopimelate <=> UDP-N-acetylmuramoyl-L-alanyl-D-glutamyl-6-carboxy-L-lysyl-D-alanyl-D-alanine. ATP + UDP-N-acetylmuramoyl-L-alanyl-gamma-D-glutamyl-meso-2,6-diaminopimelate + D-Alanyl-D-alanine <=> ADP + Orthophosphate + UDP-N-acetylmuramoyl-L-alanyl-D-glutamyl-6-carboxy-L-lysyl-D-alanyl-D-alanine (R04617, EC 6.3.2.10). Catalysed by UDP-N-acetylmuramoyl-tripeptide--D-alanyl-D-alanine ligase: murF_2 (D7316_03321).
  UDP-N-acetylmuramoyl-L-alanyl-D-glutamyl-6-carboxy-L-lysyl-D-alanyl-D-alanine <=> Undecaprenyl-diphospho-N-acetylmuramoyl-L-alanyl-D-glutamyl-meso-2,6-diaminopimeloyl-D-alanyl-D-alanine. UDP-N-acetylmuramoyl-L-alanyl-D-glutamyl-6-carboxy-L-lysyl-D-alanyl-D-alanine + di-trans,poly-cis-Undecaprenyl phosphate <=> UMP + Undecaprenyl-diphospho-N-acetylmuramoyl-L-alanyl-D-glutamyl-meso-2,6-diaminopimeloyl-D-alanyl-D-alanine (R05630, EC 2.7.8.13). Catalysed by phospho-N-acetylmuramoyl-pentapeptide-transferase: mraY (D7316_00272).
  Undecaprenyl-diphospho-N-acetylmuramoyl-L-alanyl-D-glutamyl-meso-2,6-diaminopimeloyl-D-alanyl-D-alanine <=> Undecaprenyl-diphospho-N-acetylmuramoyl-(N-acetylglucosamine)-L-alanyl-D-glutamyl-meso-2,6-diaminopimeloyl-D-alanyl-D-alanine. Undecaprenyl-diphospho-N-acetylmuramoyl-L-alanyl-D-glutamyl-meso-2,6-diaminopimeloyl-D-alanyl-D-alanine + UDP-N-acetyl-alpha-D-glucosamine <=> Undecaprenyl-diphospho-N-acetylmuramoyl-(N-acetylglucosamine)-L-alanyl-D-glutamyl-meso-2,6-diaminopimeloyl-D-alanyl-D-alanine + UDP (R05032, EC 2.4.1.227). Catalysed by UDP-N-acetylglucosamine--N-acetylmuramyl-(pentapeptide) pyrophosphoryl-undecaprenol N-acetylglucosamine transferase: murG (D7316_00275).
  UDP-glucose <=> D-Glucose 1-phosphate. UDP-glucose + H2O <=> UMP + D-Glucose 1-phosphate (R00287, EC 3.6.1.9). Catalysed by nucleoside triphosphate diphosphatase: mazG.
  Sucrose <=> D-Glucose + D-Fructose. Sucrose + H2O <=> D-Fructose + D-Glucose (R00801, EC 3.2.1.20). Catalysed by alpha-glucosidase: malL (D7316_00540).
  alpha,alpha-Trehalose <=> D-Glucose. alpha,alpha-Trehalose + H2O <=> 2 D-Glucose (R00010, EC 3.2.1.28). Catalysed by alpha,alpha-trehalase: D7316_00097.
  UDP-glucose <=> alpha,alpha'-Trehalose 6-phosphate. UDP-glucose + alpha-D-Glucose 6-phosphate <=> UDP + alpha,alpha'-Trehalose 6-phosphate (R02737, EC 2.4.1.15). Catalysed by trehalose 6-phosphate synthase: otsA (D7316_02697).
  alpha,alpha'-Trehalose 6-phosphate <=> alpha,alpha-Trehalose. alpha,alpha'-Trehalose 6-phosphate + H2O <=> alpha,alpha-Trehalose + Orthophosphate (R02778, EC 3.1.3.12). Catalysed by trehalose 6-phosphate phosphatase: otsB (D7316_02698).
  Cellobiose <=> D-Glucose. Cellobiose + H2O <=> 2 D-Glucose (R00306, EC 3.2.1.21). Catalysed by beta-glucosidase: bglB; beta-glucosidase: bglA_1.
  Cellodextrin <=> Cellobiose. Cellodextrin + (n-2) H2O <=> (n-2) D-Glucose + Cellobiose (R02887, EC 3.2.1.21). Catalysed by beta-glucosidase: bglB; beta-glucosidase: bglA_1.
  beta-D-Glucoside <=> D-Glucose. beta-D-Glucoside + H2O <=> D-Glucose + ROH (R03527, EC 3.2.1.21). Catalysed by beta-glucosidase: bglB; beta-glucosidase: bglA_1.
  D-Glucuronolactone <=> D-Glucarate. D-Glucuronolactone + NAD+ + 2 H2O <=> D-Glucarate + NADH + H+ (R02957, EC 1.2.1.3). Catalysed by aldehyde dehydrogenase (NAD+): ald_2, ald_3, puuC_1, aldA, ald_4, geoB_1, betB_3, ald_5, geoB_2, ald_6, alkH, geoB_3, geoB_4, geoB_5, D7316_04868.
  D-Glucarate <=> 5-Dehydro-4-deoxy-D-glucarate. D-Glucarate <=> 5-Dehydro-4-deoxy-D-glucarate + H2O (R02752, EC 4.2.1.40). Catalysed by glucarate dehydratase: gudD_1 (D7316_03842), gudD_2 (D7316_03852).
  5-Dehydro-4-deoxy-D-glucarate <=> 2,5-Dioxopentanoate. 5-Dehydro-4-deoxy-D-glucarate <=> 2,5-Dioxopentanoate + H2O + CO2 (R02279, EC 4.2.1.41). Catalysed by 5-dehydro-4-deoxyglucarate dehydratase: D7316_03841.
  D-Glucarate <=> 2-Dehydro-3-deoxy-D-glucarate. D-Glucarate <=> 2-Dehydro-3-deoxy-D-glucarate + H2O (R08056, EC 4.2.1.40). Catalysed by glucarate dehydratase: gudD_1, gudD_2.
  L-Xylulose <=> L-Xylulose 1-phosphate. ATP + L-Xylulose <=> ADP + L-Xylulose 1-phosphate (R01902, EC 2.7.1.5). Catalysed by rhamnulokinase: rhaB (D7316_03864).
  O-Succinyl-L-homoserine <=> 2-Oxobutanoate. O-Succinyl-L-homoserine + H2O <=> 2-Oxobutanoate + Succinate + Ammonia (R00999, EC 2.5.1.48). Catalysed by cystathionine gamma-synthase: metB.
  O-Succinyl-L-homoserine <=> L-Homocysteine. O-Succinyl-L-homoserine + Hydrogen sulfide <=> L-Homocysteine + Succinate (R01288, EC 2.5.1.48, 2.5.1.-). Catalysed by cystathionine gamma-synthase: metB; O-succinylhomoserine sulfhydrylase: metZ (D7316_04455).
  Toluate <=> cis-1,2-Dihydroxy-4-methylcyclohexa-3,5-diene-1-carboxylate. Toluate + Oxygen + NADPH + H+ <=> cis-1,2-Dihydroxy-4-methylcyclohexa-3,5-diene-1-carboxylate + NADP+ (R05291, EC 1.14.12.-). Catalysed by benzoate/toluate 1,2-dioxygenase subunit alpha: cbdA_1; benzoate/toluate 1,2-dioxygenase subunit beta: cbdB_1; benzoate/toluate 1,2-dioxygenase reductase component: benC.
  Indole-3-acetaldehyde <=> Indole-3-acetate. Indole-3-acetaldehyde + NAD+ + H2O <=> Indole-3-acetate + NADH + H+ (R02678, EC 1.2.1.3). Catalysed by aldehyde dehydrogenase (NAD+): ald_2, ald_3, puuC_1, aldA, ald_4, geoB_1, betB_3, ald_5, geoB_2, ald_6, alkH, geoB_3, geoB_4, geoB_5, D7316_04868.
  (Indol-3-yl)acetamide <=> Indole-3-acetate. (Indol-3-yl)acetamide + H2O <=> Indole-3-acetate + Ammonia (R03096, EC 3.5.1.4). Catalysed by amidase: gatA_1, amiC, nylA.
  Phenylacetyl-CoA <=> Phenylacetic acid. Phenylacetyl-CoA + H2O <=> Phenylacetic acid + CoA (R09840, EC 3.1.2.-). Catalysed by acyl-CoA thioesterase: paaI (D7316_02625).
  3,4-Dihydroxyphenylacetaldehyde <=> 3,4-Dihydroxyphenylacetate. 3,4-Dihydroxyphenylacetaldehyde + NAD+ + H2O <=> 3,4-Dihydroxyphenylacetate + NADH + H+ (R03300, EC 1.2.1.39). Catalysed by phenylacetaldehyde dehydrogenase: styD_1, puuC_2, styD_3.
  3-Hydroxyanthranilate <=> Cinnavalininate. 2 3-Hydroxyanthranilate + 4 Oxygen <=> Cinnavalininate + 2 Superoxide + 2 Hydrogen peroxide + 2 H+ (R02670, EC 1.11.1.21, 1.11.1.6). Catalysed by catalase: katA (D7316_01044); catalase-peroxidase: katG.
  Nicotinate D-ribonucleotide <=> Nicotinate. Nicotinate D-ribonucleotide + Diphosphate + ADP + Orthophosphate <=> Nicotinate + 5-Phospho-alpha-D-ribose 1-diphosphate + ATP + H2O + H+ (R01724, EC 6.3.4.21). Catalysed by nicotinate phosphoribosyltransferase: pncB1 (D7316_00470).
  Nicotinate <=> Nicotinamide. Nicotinamide + H2O <=> Nicotinate + Ammonia (R01268, EC 3.5.1.19). Catalysed by nicotinamidase/pyrazinamidase: pncA (D7316_00469).
  Nicotinate D-ribonucleotide <=> Deamino-NAD+. Deamino-NAD+ + H2O <=> AMP + Nicotinate D-ribonucleotide (R03004, EC 3.6.1.22, 3.6.1.9). Catalysed by NAD+ diphosphatase: nudC (D7316_05201); nucleoside triphosphate diphosphatase: mazG.
  Nicotinate D-ribonucleotide <=> Nicotinate D-ribonucleoside. Nicotinate D-ribonucleotide + H2O <=> Nicotinate D-ribonucleoside + Orthophosphate (R03346, EC 3.1.3.5). Catalysed by 5'-nucleotidase: nagD_2.
  Nicotinate D-ribonucleoside <=> Nicotinate. Nicotinate D-ribonucleoside + Orthophosphate <=> Nicotinate + alpha-D-Ribose 1-phosphate + H+ (R02295, EC 2.4.2.1). Catalysed by purine-nucleoside phosphorylase: punA.
  NAD+ <=> NADP+. ATP + NAD+ <=> ADP + NADP+ (R00104, EC 2.7.1.23). Catalysed by NAD+ kinase: ppnK (D7316_01313).
  NAD+ <=> NADP+. NADPH + NAD+ <=> NADP+ + NADH (R00112, EC 1.6.1.1). Catalysed by NAD(P) transhydrogenase: sthA (D7316_00555).
  NAD+ <=> Nicotinamide. NAD+ + Histone N6-acetyl-L-lysine + H2O <=> Nicotinamide + Histone-L-lysine + O-Acetyl-ADP-ribose + H+ (R10633, EC 2.3.1.286). Catalysed by NAD-dependent protein deacetylase/lipoamidase: cobB_1 (D7316_00505).
  NAD+ <=> Nicotinamide. NAD+ + Protein N6-acetyl-L-lysine + H2O <=> Nicotinamide + Protein lysine + O-Acetyl-ADP-ribose + H+ (R10634, EC 2.3.1.286). Catalysed by NAD-dependent protein deacetylase/lipoamidase: cobB_1.
  NAD+ <=> NADP+. NADPH + NAD+ + H+ <=> NADP+ + NADH + H+ (R13176, EC 7.1.1.1). Catalysed by proton-translocating NAD(P)+ transhydrogenase subunit alpha: pntA (D7316_03028), pntAA (D7316_03029); proton-translocating NAD(P)+ transhydrogenase subunit beta: pntB (D7316_03027).
  dGDP <=> dGTP. dGTP + Pyruvate <=> dGDP + Phosphoenolpyruvate (R01858, EC 2.7.1.40). Catalysed by pyruvate kinase: pyk.
  dGDP <=> dGMP. ATP + dGMP <=> ADP + dGDP (R02090, EC 2.7.4.8). Catalysed by guanylate kinase: gmk.
  dCDP <=> dCMP. ATP + dCMP <=> ADP + dCDP (R01665, EC 2.7.4.25). Catalysed by CMP/dCMP kinase: cmk_1.
  Links Enzyme N6-(lipoyl)lysine + 4-Methyl-2-oxopentanoate and [Dihydrolipoyllysine-residue (2-methylpropanoyl)transferase] S-(3-methylbutanoyl)dihydrolipoyllysine. 4-Methyl-2-oxopentanoate + Enzyme N6-(lipoyl)lysine <=> [Dihydrolipoyllysine-residue (2-methylpropanoyl)transferase] S-(3-methylbutanoyl)dihydrolipoyllysine + CO2 (R01702, EC 1.2.4.4). Catalysed by 2-oxoisovalerate dehydrogenase E1 component: acoA.
  L-Alanine <=> Pyruvate. L-Alanine + NAD+ + H2O <=> Pyruvate + Ammonia + NADH + H+ (R00396, EC 1.4.1.1). Catalysed by alanine dehydrogenase: ald_1 (D7316_00685).
  L-Alanine <=> D-Alanine (R00401, EC 5.1.1.1). Catalysed by alanine racemase: alr (D7316_01544).
